One subsystem of SRR9220547.asm1 (Gibbons-Lab/2021_microbiome_course_data), a genome-scale metabolic model of an organism or community that the file does not name: 197 reactions and 132 genes (part 2 of 2).
The model file names no subsystems; reactions are grouped by the subsystem or pathway that their identifiers have in BiGG, VMH, KEGG or MetaCyc, so a group may be only a fragment of its pathway.

105. Maltose transport via PEP:Pyr PTS (periplasm)
   Maltose [periplasm] + Phosphoenolpyruvate [cytosol] => Maltose 6'-phosphate [cytosol] + Pyruvate [cytosol]
   Genes: (k141_1428_54 and k141_739_54) or (k141_739_53 and k141_739_54) or (k141_1321_64 and k141_739_53 and k141_739_54) or (k141_1321_64 and k141_1428_54 and k141_739_53 and k141_739_54)
   MetaNetX MNXR101363

106. Malate transport via proton symport (2 H) (periplasm)
   2 H+ [periplasm] + L-Malate [periplasm] => 2 H+ [cytosol] + L-Malate [cytosol]
   Genes: k141_816_35
   Rhea 29339, 29340; MetaNetX MNXR101370

107. Succinate:malate antiporter (periplasm)
   L-Malate [periplasm] + Succinate [cytosol] <=> L-Malate [cytosol] + Succinate [periplasm]
   Rhea 29327, 29328; MetaNetX MNXR97456

108. Succinate transport via diffusion in (periplasm)
   Succinate [periplasm] <=> Succinate [cytosol]
   Genes: k141_1097_17

109. Succinate transport via proton symport (2 H) (periplasm)
   2 H+ [periplasm] + Succinate [periplasm] => 2 H+ [cytosol] + Succinate [cytosol]
   Genes: k141_816_35
   Rhea 29303, 29304; MetaNetX MNXR104620

110. 2-O-alpha-mannosyl-D-glycerate transport via PEP:Pyr PTS (periplasm)
   2(alpha-D-Mannosyl)-D-glycerate [periplasm] + Phosphoenolpyruvate [cytosol] => 2(alpha-D-Mannosyl-6-phosphate)-D-glycerate [cytosol] + Pyruvate [cytosol]
   Genes: k141_1305_16 and k141_739_53 and k141_739_54
   MetaNetX MNXR101394

111. D-mannose transport via PEP:Pyr PTS (periplasm)
   D-Mannose [periplasm] + Phosphoenolpyruvate [cytosol] => D-Mannose 6-phosphate [cytosol] + Pyruvate [cytosol]
   Genes: (k141_1097_25 and k141_1454_10 and k141_1454_9 and k141_739_54) or (k141_1097_25 and k141_1454_10 and k141_1454_9 and k141_739_53 and k141_739_54)
   MetaNetX MNXR101401

112. Manganese (Mn+2) transport in via proton symport (periplasm)
   H+ [periplasm] + Manganese [periplasm] => H+ [cytosol] + Manganese [cytosol]
   Genes: k141_1428_45 or k141_958_5 or (k141_1207_13 and k141_958_3 and k141_958_4)
   Rhea 29007, 29008; MetaNetX MNXR101681

113. Nitrate transport via ABC system (periplasm), EC 3.6.3.26
   ATP [cytosol] + H2O [cytosol] + Nitrate [periplasm] => ADP [cytosol] + H+ [cytosol] + Nitrate [cytosol] + Phosphate [cytosol]
   Genes: k141_309_13 or (k141_1426_23 and k141_309_13)
   Rhea 13181, 13182; MetaNetX MNXR101991

114. Phosphatidate transport via ABC system (n-C12:0, periplasm)
   ATP [cytosol] + H2O [cytosol] + 1,2-didodecanoyl-sn-glycerol 3-phosphate [cytosol] => ADP [cytosol] + H+ [cytosol] + 1,2-didodecanoyl-sn-glycerol 3-phosphate [periplasm] + Phosphate [cytosol]
   Genes: k141_1321_28 or k141_1428_48 or k141_659_4
   MetaNetX MNXR102304

115. Phosphatidate transport via ABC system (n-C14:0, periplasm)
   ATP [cytosol] + H2O [cytosol] + 1,2-ditetradecanoyl-sn-glycerol 3-phosphate [cytosol] => ADP [cytosol] + H+ [cytosol] + 1,2-ditetradecanoyl-sn-glycerol 3-phosphate [periplasm] + Phosphate [cytosol]
   Genes: k141_1321_28 or k141_1428_48
   MetaNetX MNXR102305

116. Phosphatidate transport via ABC system (n-C14:1, periplasm)
   ATP [cytosol] + H2O [cytosol] + 1,2-ditetradec-7-enoyl-sn-glycerol 3-phosphate [cytosol] => ADP [cytosol] + H+ [cytosol] + 1,2-ditetradec-7-enoyl-sn-glycerol 3-phosphate [periplasm] + Phosphate [cytosol]
   Genes: k141_1321_28 or k141_1428_48
   MetaNetX MNXR102306

117. Phosphatidate transport via ABC system (n-C16:0, periplasm)
   ATP [cytosol] + H2O [cytosol] + 1,2-dihexadecanoyl-sn-glycerol 3-phosphate [cytosol] => ADP [cytosol] + H+ [cytosol] + 1,2-dihexadecanoyl-sn-glycerol 3-phosphate [periplasm] + Phosphate [cytosol]
   Genes: k141_1321_28 or k141_1428_48 or k141_659_4
   MetaNetX MNXR102307

118. Phosphatidate transport via ABC system (n-C16:1, periplasm)
   ATP [cytosol] + H2O [cytosol] + 1,2-dihexadec-9-enoyl-sn-glycerol 3-phosphate [cytosol] => ADP [cytosol] + H+ [cytosol] + 1,2-dihexadec-9-enoyl-sn-glycerol 3-phosphate [periplasm] + Phosphate [cytosol]
   Genes: k141_1321_28 or k141_1428_48 or k141_659_4
   MetaNetX MNXR102308

119. Phosphatidate transport via ABC system (n-C18:0, periplasm)
   ATP [cytosol] + H2O [cytosol] + 1,2-dioctadecanoyl-sn-glycerol 3-phosphate [cytosol] => ADP [cytosol] + H+ [cytosol] + 1,2-dioctadecanoyl-sn-glycerol 3-phosphate [periplasm] + Phosphate [cytosol]
   Genes: k141_1321_28 or k141_1428_48 or k141_659_4
   MetaNetX MNXR102309

120. Phosphatidate transport via ABC system (n-C18:1, periplasm)
   ATP [cytosol] + H2O [cytosol] + 1,2-dioctadec-11-enoyl-sn-glycerol 3-phosphate [cytosol] => ADP [cytosol] + H+ [cytosol] + 1,2-dioctadec-11-enoyl-sn-glycerol 3-phosphate [periplasm] + Phosphate [cytosol]
   Genes: k141_1321_28 or k141_1428_48 or k141_659_4
   MetaNetX MNXR102310

121. Phosphatidylethanolamine transport via ABC system (n-C12:0, periplasm)
   ATP [cytosol] + H2O [cytosol] + Phosphatidylethanolamine (didodecanoyl, n-C12:0) [cytosol] => ADP [cytosol] + H+ [cytosol] + Phosphatidylethanolamine (didodecanoyl, n-C12:0) [periplasm] + Phosphate [cytosol]
   Genes: k141_1321_28 or k141_1428_48 or k141_659_4
   MetaNetX MNXR102441

122. Phosphatidylethanolamine transport via ABC system (n-C14:1, periplasm)
   ATP [cytosol] + H2O [cytosol] + Phosphatidylethanolamine (ditetradec-7-enoyl, n-C14:1) [cytosol] => ADP [cytosol] + H+ [cytosol] + Phosphatidylethanolamine (ditetradec-7-enoyl, n-C14:1) [periplasm] + Phosphate [cytosol]
   Genes: k141_1321_28 or k141_1428_48 or k141_659_4
   MetaNetX MNXR102443

123. Phosphatidylethanolamine transport via ABC system (n-C16:1, periplasm)
   ATP [cytosol] + H2O [cytosol] + Phosphatidylethanolamine (dihexadec-9enoyl, n-C16:1) [cytosol] => ADP [cytosol] + H+ [cytosol] + Phosphatidylethanolamine (dihexadec-9enoyl, n-C16:1) [periplasm] + Phosphate [cytosol]
   Genes: k141_1321_28 or k141_1428_48 or k141_659_4
   MetaNetX MNXR102445

124. Phosphatidylglycerol transport via ABC system (n-C12:0, periplasm)
   ATP [cytosol] + H2O [cytosol] + Phosphatidylglycerol (didodecanoyl, n-C12:0) [cytosol] => ADP [cytosol] + H+ [cytosol] + Phosphatidylglycerol (didodecanoyl, n-C12:0) [periplasm] + Phosphate [cytosol]
   Genes: k141_1321_28 or k141_1428_48 or k141_659_4
   MetaNetX MNXR102516

125. Phosphatidylglycerol transport via ABC system (n-C14:0, periplasm)
   ATP [cytosol] + H2O [cytosol] + Phosphatidylglycerol (ditetradecanoyl, n-C14:0) [cytosol] => ADP [cytosol] + H+ [cytosol] + Phosphatidylglycerol (ditetradecanoyl, n-C14:0) [periplasm] + Phosphate [cytosol]
   Genes: k141_1321_28 or k141_1428_48 or k141_659_4
   MetaNetX MNXR102517

126. Phosphatidylglycerol transport via ABC system (n-C14:1, periplasm)
   ATP [cytosol] + H2O [cytosol] + Phosphatidylglycerol (ditetradec-7-enoyl, n-C14:1) [cytosol] => ADP [cytosol] + H+ [cytosol] + Phosphatidylglycerol (ditetradec-7-enoyl, n-C14:1) [periplasm] + Phosphate [cytosol]
   Genes: k141_1321_28 or k141_1428_48 or k141_659_4
   MetaNetX MNXR102518

127. Phosphatidylglycerol transport via ABC system (n-C16:0, periplasm)
   ATP [cytosol] + H2O [cytosol] + Phosphatidylglycerol (dihexadecanoyl, n-C16:0) [cytosol] => ADP [cytosol] + H+ [cytosol] + Phosphatidylglycerol (dihexadecanoyl, n-C16:0) [periplasm] + Phosphate [cytosol]
   Genes: k141_1321_28 or k141_1428_48 or k141_659_4
   MetaNetX MNXR102519

128. Phosphatidylglycerol transport via ABC system (n-C16:1, periplasm)
   ATP [cytosol] + H2O [cytosol] + Phosphatidylglycerol (dihexadec-9-enoyl, n-C16:1) [cytosol] => ADP [cytosol] + H+ [cytosol] + Phosphatidylglycerol (dihexadec-9-enoyl, n-C16:1) [periplasm] + Phosphate [cytosol]
   Genes: k141_1321_28 or k141_1428_48 or k141_659_4
   MetaNetX MNXR102520

129. Phosphatidylglycerol transport via ABC system (n-C18:0, periplasm)
   ATP [cytosol] + H2O [cytosol] + Phosphatidylglycerol (dioctadecanoyl, n-C18:0) [cytosol] => ADP [cytosol] + H+ [cytosol] + Phosphatidylglycerol (dioctadecanoyl, n-C18:0) [periplasm] + Phosphate [cytosol]
   Genes: k141_1321_28 or k141_1428_48 or k141_659_4
   MetaNetX MNXR102521

130. Phosphatidylglycerol transport via ABC system (n-C18:1, periplasm)
   ATP [cytosol] + H2O [cytosol] + Phosphatidylglycerol (dioctadec-11-enoyl, n-C18:1) [cytosol] => ADP [cytosol] + H+ [cytosol] + Phosphatidylglycerol (dioctadec-11-enoyl, n-C18:1) [periplasm] + Phosphate [cytosol]
   Genes: k141_1321_28 or k141_1428_48 or k141_659_4
   MetaNetX MNXR102524

131. Phosphatidylglycerophosphate transport via ABC system (n-C12:0, periplasm)
   ATP [cytosol] + H2O [cytosol] + Phosphatidylglycerophosphate (didodecanoyl, n-C12:0) [cytosol] => ADP [cytosol] + H+ [cytosol] + Phosphatidylglycerophosphate (didodecanoyl, n-C12:0) [periplasm] + Phosphate [cytosol]
   Genes: k141_1321_28 or k141_1428_48 or k141_659_4
   MetaNetX MNXR102550

132. Phosphatidylglycerophosphate transport via ABC system (n-C14:0, periplasm)
   ATP [cytosol] + H2O [cytosol] + Phosphatidylglycerophosphate (ditetradecanoyl, n-C14:0) [cytosol] => ADP [cytosol] + H+ [cytosol] + Phosphatidylglycerophosphate (ditetradecanoyl, n-C14:0) [periplasm] + Phosphate [cytosol]
   Genes: k141_1321_28 or k141_1428_48 or k141_659_4
   MetaNetX MNXR102551

133. Phosphatidylglycerophosphate transport via ABC system (n-C14:1, periplasm)
   ATP [cytosol] + H2O [cytosol] + Phosphatidylglycerophosphate (ditetradec-7-enoyl, n-C14:1) [cytosol] => ADP [cytosol] + H+ [cytosol] + Phosphatidylglycerophosphate (ditetradec-7-enoyl, n-C14:1) [periplasm] + Phosphate [cytosol]
   Genes: k141_1321_28 or k141_1428_48 or k141_659_4
   MetaNetX MNXR102552

134. Phosphatidylglycerophosphate transport via ABC system (n-C16:0, periplasm)
   ATP [cytosol] + H2O [cytosol] + Phosphatidylglycerophosphate (dihexadecanoyl, n-C16:0) [cytosol] => ADP [cytosol] + H+ [cytosol] + Phosphatidylglycerophosphate (dihexadecanoyl, n-C16:0) [periplasm] + Phosphate [cytosol]
   Genes: k141_1321_28 or k141_1428_48 or k141_659_4
   MetaNetX MNXR102553

135. Phosphatidylglycerophosphate transport via ABC system (n-C16:1, periplasm)
   ATP [cytosol] + H2O [cytosol] + Phosphatidylglycerophosphate (dihexadec-9-enoyl, n-C16:1) [cytosol] => ADP [cytosol] + H+ [cytosol] + Phosphatidylglycerophosphate (dihexadec-9-enoyl, n-C16:1) [periplasm] + Phosphate [cytosol]
   Genes: k141_1321_28 or k141_1428_48 or k141_659_4
   MetaNetX MNXR102554

136. Phosphatidylglycerophosphate transport via ABC system (n-C18:0, periplasm)
   ATP [cytosol] + H2O [cytosol] + Phosphatidylglycerophosphate (dioctadecanoyl, n-C18:0) [cytosol] => ADP [cytosol] + H+ [cytosol] + Phosphatidylglycerophosphate (dioctadecanoyl, n-C18:0) [periplasm] + Phosphate [cytosol]
   Genes: k141_1321_28 or k141_1428_48 or k141_659_4
   MetaNetX MNXR102555

137. Phosphatidylglycerophosphate transport via ABC system (n-C18:1, periplasm)
   ATP [cytosol] + H2O [cytosol] + Phosphatidylglycerophosphate (dioctadec-11-enoyl, n-C18:1) [cytosol] => ADP [cytosol] + H+ [cytosol] + Phosphatidylglycerophosphate (dioctadec-11-enoyl, n-C18:1) [periplasm] + Phosphate [cytosol]
   Genes: k141_1321_28 or k141_1428_48 or k141_659_4
   MetaNetX MNXR102558

138. L-phenylalanine reversible transport via proton symport (periplasm)
   H+ [periplasm] + L-Phenylalanine [periplasm] => H+ [cytosol] + L-Phenylalanine [cytosol]
   Genes: k141_1207_16 or k141_801_3 or k141_88_48
   Rhea 28923, 28924; MetaNetX MNXR102635

139. L-proline transport via ABC system (periplasm)
   ATP [cytosol] + H2O [cytosol] + L-Proline [periplasm] => ADP [cytosol] + H+ [cytosol] + Phosphate [cytosol] + L-Proline [cytosol]
   Genes: k141_477_77 or (k141_353_16 and k141_739_35) or (k141_477_77 and k141_477_78) or (k141_483_3 and k141_483_4) or (k141_405_2 and k141_816_4 and k141_816_5 and k141_816_6)
   Rhea 29815, 29816; MetaNetX MNXR103210

140. L-proline reversible transport via proton symport (periplasm)
   H+ [periplasm] + L-Proline [periplasm] => H+ [cytosol] + L-Proline [cytosol]
   Genes: k141_1207_16 or k141_1438_40 or k141_88_48
   Rhea 28963, 28964; MetaNetX MNXR103211

141. Putrescine transport via ABC system (periplasm), EC 3.6.3.31
   ATP [cytosol] + H2O [cytosol] + Putrescine [periplasm] => ADP [cytosol] + H+ [cytosol] + Phosphate [cytosol] + Putrescine [cytosol]
   Genes: k141_659_1 or k141_684_26 or k141_684_29 or (k141_1552_31 and k141_684_29) or (k141_284_6 and k141_684_29) or (k141_684_26 and k141_684_29) or (k141_684_26 and k141_684_28 and k141_684_29)
   Rhea 29995, 29996; MetaNetX MNXR103338

142. Putrescine transport in via proton symport
   H+ [periplasm] + Putrescine [periplasm] => H+ [cytosol] + Putrescine [cytosol]
   Genes: k141_1321_9
   Rhea 28891, 28892; MetaNetX MNXR103340

143. D-ribose transport via ABC system (periplasm), EC 3.6.3.17
   ATP [cytosol] + H2O [cytosol] + D-Ribose [periplasm] => ADP [cytosol] + H+ [cytosol] + Phosphate [cytosol] + D-Ribose [cytosol]
   Genes: k141_109_19 or k141_1307_2 or (k141_109_19 and k141_1321_33) or (k141_109_19 and k141_1321_33 and k141_1431_6) or (k141_109_19 and k141_1321_33 and k141_684_3 and k141_816_5)
   Rhea 29903, 29904; MetaNetX MNXR104034

144. Salmochelin S4 transport via ABC system periplasm
   ATP [cytosol] + H2O [cytosol] + Salmochelin-S4 [cytosol] => ADP [cytosol] + H+ [cytosol] + Phosphate [cytosol] + Salmochelin-S4 [periplasm]
   Genes: k141_1428_47
   MetaNetX MNXR104260

145. L-serine via sodium symport (periplasm)
   Sodium [periplasm] + L-Serine [periplasm] => Sodium [cytosol] + L-Serine [cytosol]
   Genes: k141_779_11
   Rhea 29575, 29576; MetaNetX MNXR104346

146. Sulfite transport via ABC system (periplasm)
   ATP [cytosol] + H2O [cytosol] + Sulfite [periplasm] => ADP [cytosol] + H+ [cytosol] + Phosphate [cytosol] + Sulfite [cytosol]
   Genes: k141_1097_3 or k141_168_55
   MetaNetX MNXR104458

147. Spermidine transport via ABC system (periplasm), EC 3.6.3.31
   ATP [cytosol] + H2O [cytosol] + Spermidine [periplasm] => ADP [cytosol] + H+ [cytosol] + Phosphate [cytosol] + Spermidine [cytosol]
   Genes: k141_659_1 or k141_684_26 or k141_684_29 or (k141_684_26 and k141_684_29) or (k141_684_26 and k141_684_28 and k141_684_29)
   Rhea 29999, 30000; MetaNetX MNXR104494

148. Sucrose transport via PEP:Pyr  (periplasm)
   Phosphoenolpyruvate [cytosol] + Sucrose [periplasm] => Pyruvate [cytosol] + Sucrose 6-phosphate [cytosol]
   Genes: k141_88_58 or (k141_739_53 and k141_739_54) or (k141_739_53 and k141_739_54 and k141_808_8) or (k141_1428_54 and k141_739_53 and k141_739_54 and k141_808_8)
   MetaNetX MNXR104643

149. D Tagatose transport via PEPPyr PTS periplasm
   Phosphoenolpyruvate [cytosol] + D-Tagatose [periplasm] => Pyruvate [cytosol] + D-Tagatose-1-phosphate [cytosol]
   Genes: k141_1305_16 and k141_739_53
   MetaNetX MNXR104711

150. Thymidine transport in via proton symport (periplasm)
   H+ [periplasm] + Thymidine [periplasm] => H+ [cytosol] + Thymidine [cytosol]
   Genes: k141_668_32
   Rhea 29955, 29956; MetaNetX MNXR104818

151. L-threonine transport via ABC system (periplasm)
   ATP [cytosol] + H2O [cytosol] + L-Threonine [periplasm] => ADP [cytosol] + H+ [cytosol] + Phosphate [cytosol] + L-Threonine [cytosol]
   Genes: (k141_405_2 and k141_816_4 and k141_816_5 and k141_816_6) or (k141_816_4 and k141_816_5 and k141_816_6 and k141_816_7)
   MetaNetX MNXR104849

152. L-threonine  via sodium symport (periplasm)
   Sodium [periplasm] + L-Threonine [periplasm] => Sodium [cytosol] + L-Threonine [cytosol]
   Genes: k141_779_11
   MetaNetX MNXR104842

153. Trinitrotoluene transport via diffusion  periplasm to cytosol  irreversible
   2 4 6 Trinitrotoluene [periplasm] => 2 4 6 Trinitrotoluene [cytosol]

154. Trehalose transport via PEP:Pyr PTS (periplasm), EC 2.7.1.69
   Phosphoenolpyruvate [cytosol] + Trehalose [periplasm] => Pyruvate [cytosol] + Alpha,alpha'-Trehalose 6-phosphate [cytosol]
   Genes: (k141_739_53 and k141_739_54) or (k141_1428_54 and k141_739_54 and k141_88_58) or (k141_739_53 and k141_739_54 and k141_88_58) or (k141_1428_54 and k141_739_53 and k141_739_54 and k141_88_58)
   MetaNetX MNXR104931

155. L-tryptophan reversible transport via proton symport (periplasm)
   H+ [periplasm] + L-Tryptophan [periplasm] => H+ [cytosol] + L-Tryptophan [cytosol]
   Genes: k141_1207_16 or k141_88_48
   Rhea 28879, 28880; MetaNetX MNXR104950

156. Tetracycline transport
   H+ [periplasm] + Tetracycline [periplasm] => H+ [cytosol] + Tetracycline [cytosol]

157. L-tyrosine reversible transport via proton symport (periplasm)
   H+ [periplasm] + L-Tyrosine [periplasm] => H+ [cytosol] + L-Tyrosine [cytosol]
   Genes: k141_1207_16 or k141_801_3 or k141_88_48
   Rhea 28875, 28876; MetaNetX MNXR105003

158. UHBZ1t LPAREN pp RPAREN
   4-Hydroxybenzoate [periplasm] + H+ [periplasm] => 4-Hydroxybenzoate [cytosol] + H+ [cytosol]
   Genes: k141_259_5
   MetaNetX MNXR105109

159. Uric acid transporter
   H+ [periplasm] + Urate [periplasm] => H+ [cytosol] + Urate [cytosol]
   Genes: k141_775_75

160. Uracil transport in via proton symport (periplasm)
   H+ [periplasm] + Uracil [periplasm] => H+ [cytosol] + Uracil [cytosol]
   Genes: k141_304_12 or k141_775_75
   Rhea 29239, 29240; MetaNetX MNXR105148

161. Urea transport via facilitate diffusion (periplasm)
   Urea [periplasm] <=> Urea [cytosol]
   Genes: k141_483_76
   Rhea 32799, 32800; MetaNetX MNXR105156

162. Uridine transport in via proton symport (periplasm)
   H+ [periplasm] + Uridine [periplasm] => H+ [cytosol] + Uridine [cytosol]
   Genes: k141_668_32
   Rhea 29951, 29952; MetaNetX MNXR105166

163. Xanthine transport in via proton symport (periplasm)
   H+ [periplasm] + Xanthine [periplasm] => H+ [cytosol] + Xanthine [cytosol]
   Genes: k141_304_12 or k141_775_75
   Rhea 29663, 29664; MetaNetX MNXR105227

164. D-xylose transport via ABC system (periplasm)
   ATP [cytosol] + H2O [cytosol] + D-Xylose [periplasm] => ADP [cytosol] + H+ [cytosol] + Phosphate [cytosol] + D-Xylose [cytosol]
   Genes: k141_109_19
   Rhea 29899, 29900; MetaNetX MNXR105268

165. L-arabinose transport via ABC system (periplasm), EC 3.6.3.17
   L-Arabinose [periplasm] + ATP [cytosol] + H2O [cytosol] => ADP [cytosol] + L-Arabinose [cytosol] + H+ [cytosol] + Phosphate [cytosol]
   Genes: k141_109_19 or k141_1307_2
   MetaNetX MNXR95935

166. L-arabinose transport via proton antiport (periplasm)
   L-Arabinose [cytosol] + H+ [periplasm] => L-Arabinose [periplasm] + H+ [cytosol]
   Genes: k141_1207_7 or k141_1438_39
   MetaNetX MNXR95937

167. Choline transport via ABC system (periplasm)
   ATP [cytosol] + Choline [periplasm] + H2O [cytosol] => ADP [cytosol] + Choline [cytosol] + H+ [cytosol] + Phosphate [cytosol]
   Genes: (k141_309_18 and k141_483_4) or (k141_477_77 and k141_477_78) or (k141_483_3 and k141_483_4) or (k141_309_18 and k141_483_3 and k141_483_4)
   Rhea 38715, 38716; MetaNetX MNXR96691

168. Choline transport via proton antiport (periplasm)
   Choline [cytosol] + H+ [periplasm] => Choline [periplasm] + H+ [cytosol]
   Genes: k141_808_11

169. D-carnitine transport via ABC system (periplasm)
   ATP [cytosol] + D-Carnitine [periplasm] + H2O [cytosol] => ADP [cytosol] + D-Carnitine [cytosol] + H+ [cytosol] + Phosphate [cytosol]
   Genes: k141_477_77 and k141_477_78
   MetaNetX MNXR96902

170. L-carnitine/D-carnitine antiporter (periplasm)
   D-Carnitine [cytosol] + L-Carnitine [periplasm] => D-Carnitine [periplasm] + L-Carnitine [cytosol]
   MetaNetX MNXR96909

171. D-carnitine outward transport (H+ antiport)
   D-Carnitine [periplasm] + H+ [periplasm] => D-Carnitine [cytosol] + H+ [cytosol]
   Genes: k141_1438_40
   MetaNetX MNXR96903

172. Chromate transport via ABC system (periplasm)
   ATP [cytosol] + Chromate [periplasm] + H2O [cytosol] => ADP [cytosol] + Chromate [cytosol] + H+ [cytosol] + Phosphate [cytosol]
   Genes: k141_1097_3 or k141_168_55
   MetaNetX MNXR96912

173. Chromate transport out via proton antiport (cytoplasm to periplasm)
   Chromate [cytosol] + H+ [periplasm] => Chromate [periplasm] + H+ [cytosol]
   MetaNetX MNXR96913

174. L-cysteine export via ABC system (cytoplasm to periplasm), EC 3.6.3.21
   ATP [cytosol] + L-Cysteine [cytosol] + H2O [cytosol] => ADP [cytosol] + L-Cysteine [periplasm] + H+ [cytosol] + Phosphate [cytosol]
   Genes: k141_816_15 or (k141_1180_2 and k141_467_8) or (k141_1321_28 and k141_467_8) or (k141_467_8 and k141_816_13) or (k141_816_13 and k141_816_15)
   Rhea 29783, 29784; MetaNetX MNXR97026

175. L-cysteine uptake via ABC system (periplasm), EC 3.6.3.21
   ATP [cytosol] + L-Cysteine [periplasm] + H2O [cytosol] => ADP [cytosol] + L-Cysteine [cytosol] + H+ [cytosol] + Phosphate [cytosol]
   Genes: (k141_1313_24 and k141_353_16 and k141_455_14) or (k141_1313_24 and k141_455_14 and k141_455_15)
   Rhea 29783, 29784; MetaNetX MNXR97025

176. D-arabinose transport via ABC system (periplasm)
   D Arabinose [periplasm] + ATP [cytosol] + H2O [cytosol] => ADP [cytosol] + D Arabinose [cytosol] + H+ [cytosol] + Phosphate [cytosol]
   Genes: k141_1307_2
   MetaNetX MNXR95934

177. D-arabinose transport via proton antiport (periplasm)
   D Arabinose [cytosol] + H+ [periplasm] => D Arabinose [periplasm] + H+ [cytosol]
   Genes: k141_1438_39
   MetaNetX MNXR97149

178. Glycine betaine transport via ABC system (periplasm)
   ATP [cytosol] + Glycine betaine [periplasm] + H2O [cytosol] => ADP [cytosol] + Glycine betaine [cytosol] + H+ [cytosol] + Phosphate [cytosol]
   Genes: (k141_309_18 and k141_483_4) or (k141_477_77 and k141_477_78) or (k141_483_3 and k141_483_4) or (k141_309_18 and k141_483_3 and k141_483_4)
   Rhea 32783, 32784; MetaNetX MNXR100314

179. Glycine betaine transport via proton antiport (periplasm)
   Glycine betaine [cytosol] + H+ [periplasm] => Glycine betaine [periplasm] + H+ [cytosol]
   Genes: k141_808_11

180. Glycine betaine transport via proton symport (periplasm)
   Glycine betaine [periplasm] + H+ [periplasm] => Glycine betaine [cytosol] + H+ [cytosol]
   Genes: k141_1438_40
   MetaNetX MNXR100315

181. Glycine transport in via proton symport (periplasm)
   Glycine [periplasm] + H+ [periplasm] => Glycine [cytosol] + H+ [cytosol]
   Genes: k141_1207_16 or k141_88_48
   Rhea 28899, 28900; MetaNetX MNXR100368

182. Glycine transport via facillitated diffusion
   Glycine [cytosol] <=> Glycine [periplasm]
   Genes: k141_483_76

183. Glutathione export via ABC system (cytoplasm to periplasm)
   ATP [cytosol] + Reduced glutathione [cytosol] + H2O [cytosol] => ADP [cytosol] + Reduced glutathione [periplasm] + H+ [cytosol] + Phosphate [cytosol]
   Genes: k141_1428_48 or k141_816_15 or (k141_1180_2 and k141_467_8) or (k141_1321_28 and k141_467_8) or (k141_467_8 and k141_816_13) or (k141_816_13 and k141_816_15)
   Rhea 29787, 29788; MetaNetX MNXR100447

184. Reduced glutathione via ABC system (periplasm)
   ATP [cytosol] + Reduced glutathione [periplasm] + H2O [cytosol] => ADP [cytosol] + Reduced glutathione [cytosol] + H+ [cytosol] + Phosphate [cytosol]
   Genes: (k141_1313_32 and k141_1313_33 and k141_1313_34) or (k141_1313_30 and k141_1313_32 and k141_1313_33 and k141_1552_43) or (k141_1313_30 and k141_1313_33 and k141_1313_34 and k141_1552_44) or (k141_1313_30 and k141_1313_33 and k141_1552_43 and k141_1552_44)
   Rhea 29787, 29788; MetaNetX MNXR100448

185. L-isoleucine transport via ABC system (periplasm)
   ATP [cytosol] + H2O [cytosol] + L-Isoleucine [periplasm] => ADP [cytosol] + H+ [cytosol] + L-Isoleucine [cytosol] + Phosphate [cytosol]
   Genes: (k141_353_16 and k141_739_35) or (k141_816_5 and k141_816_6 and k141_816_7) or (k141_405_2 and k141_816_3 and k141_816_4 and k141_816_6) or (k141_405_2 and k141_816_4 and k141_816_5 and k141_816_6) or (k141_816_4 and k141_816_5 and k141_816_6 and k141_816_7)
   Rhea 29819, 29820; MetaNetX MNXR100821

186. L-isoleucine transport out via proton antiport (periplasm)
   H+ [periplasm] + L-Isoleucine [cytosol] => H+ [cytosol] + L-Isoleucine [periplasm]
   Genes: k141_1313_45

187. L-isoleucine reversible transport via proton symport (periplasm)
   H+ [periplasm] + L-Isoleucine [periplasm] => H+ [cytosol] + L-Isoleucine [cytosol]
   Genes: k141_88_50
   MetaNetX MNXR100822

188. L-leucine transport via ABC system (periplasm)
   ATP [cytosol] + H2O [cytosol] + L-Leucine [periplasm] => ADP [cytosol] + H+ [cytosol] + L-Leucine [cytosol] + Phosphate [cytosol]
   Genes: (k141_353_16 and k141_739_35) or (k141_816_5 and k141_816_6 and k141_816_7) or (k141_405_2 and k141_816_3 and k141_816_4 and k141_816_6) or (k141_405_2 and k141_816_4 and k141_816_5 and k141_816_6) or (k141_816_4 and k141_816_5 and k141_816_6 and k141_816_7) or (k141_816_3 and k141_816_4 and k141_816_5 and k141_816_6 and k141_816_7)
   Rhea 29807, 29808; MetaNetX MNXR101054

189. L-leucine transport out via proton antiport (periplasm)
   H+ [periplasm] + L-Leucine [cytosol] => H+ [cytosol] + L-Leucine [periplasm]
   Genes: k141_1313_45

190. L-leucine reversible transport via proton symport (periplasm)
   H+ [periplasm] + L-Leucine [periplasm] => H+ [cytosol] + L-Leucine [cytosol]
   Genes: k141_88_50
   MetaNetX MNXR101055

191. Melibiose transport in via symport (periplasm)
   H+ [periplasm] + Melibiose [periplasm] => H+ [cytosol] + Melibiose [cytosol]
   Genes: k141_477_21 or k141_477_25
   MetaNetX MNXR138587

192. Melibiose transport in via antiport (periplasm)
   H+ [periplasm] + Melibiose [cytosol] => H+ [cytosol] + Melibiose [periplasm]
   Genes: k141_1207_7 or k141_1438_39
   MetaNetX MNXR138588

193. L-methionine transport via ABC system (periplasm)
   ATP [cytosol] + H2O [cytosol] + L-Methionine [periplasm] => ADP [cytosol] + H+ [cytosol] + L-Methionine [cytosol] + Phosphate [cytosol]
   Genes: (k141_1438_6 and k141_1438_7) or (k141_353_16 and k141_739_35) or (k141_1321_74 and k141_1321_75 and k141_1321_76) or (k141_1321_74 and k141_1438_5 and k141_1438_6) or (k141_1321_75 and k141_1321_76 and k141_1438_7) or (k141_1438_5 and k141_1438_6 and k141_1438_7)
   Rhea 29779, 29780; MetaNetX MNXR101489

194. L-methionine tranport out via proton antiport (periplasm)
   H+ [periplasm] + L-Methionine [cytosol] => H+ [cytosol] + L-Methionine [periplasm]
   Genes: k141_1313_45

195. L-valine transport via ABC system (periplasm)
   ATP [cytosol] + H2O [cytosol] + L-Valine [periplasm] => ADP [cytosol] + H+ [cytosol] + Phosphate [cytosol] + L-Valine [cytosol]
   Genes: (k141_353_16 and k141_739_35) or (k141_816_5 and k141_816_6 and k141_816_7) or (k141_405_2 and k141_816_3 and k141_816_4 and k141_816_6) or (k141_405_2 and k141_816_4 and k141_816_5 and k141_816_6) or (k141_816_4 and k141_816_5 and k141_816_6 and k141_816_7)
   Rhea 29803, 29804; MetaNetX MNXR105187

196. L-valine transport out via proton antiport (periplasm)
   H+ [periplasm] + L-Valine [cytosol] => H+ [cytosol] + L-Valine [periplasm]
   Genes: k141_1313_45

197. L-valine reversible transport via proton symport (periplasm)
   H+ [periplasm] + L-Valine [periplasm] => H+ [cytosol] + L-Valine [cytosol]
   Genes: k141_88_50
   MetaNetX MNXR105188

Subsystem: Transport, Inner Membrane